AGORA2 Blautia torques ERR2230088: Peptide metabolism
Organism: Blautia torques ERR2230088
18 reactions and 2 genes.

- L-alanyl-L-aspartate + H2O <-> L-alanine + L-aspartate in the cytosol. Hydrolysis of L-alanyl-L-aspartate (EC 3.4.11.23), encoded by ERR2230088.contigs.RAST.CDS.494 or ERR2230088.contigs.RAST.CDS.914. MetaNetX MNXR63966.
- L-alanyl-L-glutamine + H2O <-> L-alanine + L-glutamine in the cytosol. Hydrolysis of L-alanyl-L-glutamine (EC 3.4.11.23), encoded by ERR2230088.contigs.RAST.CDS.494 or ERR2230088.contigs.RAST.CDS.914. MetaNetX MNXR63967.
- L-alanyl-L-glutamate + H2O <-> L-alanine + L-glutamate in the cytosol. Hydrolysis of L-alanyl-L-glutamate (EC 3.4.11.23), encoded by ERR2230088.contigs.RAST.CDS.494 or ERR2230088.contigs.RAST.CDS.914. MetaNetX MNXR46338.
- L-alanylglycine + H2O <-> L-alanine + Glycine in the cytosol. Hydrolysis of L-alanylglycine (EC 3.4.11.23), encoded by ERR2230088.contigs.RAST.CDS.494 or ERR2230088.contigs.RAST.CDS.914. MetaNetX MNXR63968.
- L-alanyl-L-histidine + H2O <-> L-alanine + L-histidine in the cytosol. Hydrolysis of L-alanyl-L-histidine (EC 3.4.11.23), encoded by ERR2230088.contigs.RAST.CDS.494 or ERR2230088.contigs.RAST.CDS.914. MetaNetX MNXR63969.
- L-alanyl-L-leucine + H2O <-> L-alanine + L-leucine in the cytosol. Hydrolysis of L-alanyl-L-leucine (EC 3.4.11.23), encoded by ERR2230088.contigs.RAST.CDS.494 or ERR2230088.contigs.RAST.CDS.914. MetaNetX MNXR14387.
- L-alanyl-L-threonine + H2O <-> L-alanine + L-threonine in the cytosol. Hydrolysis of L-alanyl-L-threonine (EC 3.4.11.23), encoded by ERR2230088.contigs.RAST.CDS.494 or ERR2230088.contigs.RAST.CDS.914. MetaNetX MNXR80879.
- H2O + L-methionyl-L-alanine <-> L-alanine + L-methionine in the cytosol. Hydrolysis of L-methionyl-L-alanine (EC 3.4.11.23), encoded by ERR2230088.contigs.RAST.CDS.494 or ERR2230088.contigs.RAST.CDS.914. MetaNetX MNXR80876.
- Glycyl-L-methionine + H2O <-> Glycine + L-methionine in the cytosol. Hydrolysis of Glycyl-L-methionine (EC 3.4.11.23), encoded by ERR2230088.contigs.RAST.CDS.494 or ERR2230088.contigs.RAST.CDS.914. MetaNetX MNXR63965.
- Glycyl-L-asparagine + H2O <-> L-asparagine + Glycine in the cytosol. Hydrolysis of Glycyl-L-asparagine (EC 3.4.11.23), encoded by ERR2230088.contigs.RAST.CDS.494 or ERR2230088.contigs.RAST.CDS.914. MetaNetX MNXR63971.
- Glycyl-L-aspartate + H2O <-> L-aspartate + Glycine in the cytosol. Hydrolysis of Glycyl-L-aspartate (EC 3.4.11.23), encoded by ERR2230088.contigs.RAST.CDS.494 or ERR2230088.contigs.RAST.CDS.914. MetaNetX MNXR63975.
- Glycyl-L-glutamine + H2O <-> L-glutamine + Glycine in the cytosol. Hydrolysis of Glycyl-L-glutamine (EC 3.4.11.23), encoded by ERR2230088.contigs.RAST.CDS.494 or ERR2230088.contigs.RAST.CDS.914. MetaNetX MNXR63972.
- Glycyl-L-glutamate + H2O <-> L-glutamate + Glycine in the cytosol. Hydrolysis of Glycyl-L-glutamate (EC 3.4.11.23), encoded by ERR2230088.contigs.RAST.CDS.494 or ERR2230088.contigs.RAST.CDS.914. MetaNetX MNXR63973.
- Glycylleucine + H2O <-> Glycine + L-leucine in the cytosol. Hydrolysis of Glycylleucine (EC 3.4.11.2), encoded by ERR2230088.contigs.RAST.CDS.494 or ERR2230088.contigs.RAST.CDS.914. MetaNetX MNXR100349.
- Glycylphenylalanine + H2O <-> Glycine + L-phenylalanine in the cytosol. Hydrolysis of Glycylphenylalanine (EC 3.4.11.2), encoded by ERR2230088.contigs.RAST.CDS.494 or ERR2230088.contigs.RAST.CDS.914. MetaNetX MNXR100357.
- Glycylproline + H2O <-> Glycine + L-proline in the cytosol. Hydrolysis of Prolylglycine (EC 3.4.13.18), encoded by ERR2230088.contigs.RAST.CDS.494 or ERR2230088.contigs.RAST.CDS.914. MetaNetX MNXR100360.
- Glycyl-L-tyrosine + H2O <-> Glycine + L-tyrosine in the cytosol. Hydrolysis of Glycyl-L-tyrosine (EC 3.4.11.23), encoded by ERR2230088.contigs.RAST.CDS.494 or ERR2230088.contigs.RAST.CDS.914. MetaNetX MNXR29607.
- Gly-Cys + H2O -> L-cysteine + Glycine in the cytosol. Gly-Cys aminopeptidase, encoded by ERR2230088.contigs.RAST.CDS.494 or ERR2230088.contigs.RAST.CDS.914. MetaNetX MNXR29604.